A KEGG organism pathway
Organism: Acinetobacter baumannii TYTH-1 (Prokaryotes > Bacteria > other Gammaproteobacteria > Acinetobacter)
Genes are placed on KEGG's reference pathway by orthology. The organism may not use every step.

Interactions and regulation (reference wiring, genes placed by orthology):
* Key: -> activation, -| inhibition, => induced expression, =| repressed expression, --- binding, -+- dissociation, ..> indirect effect, -/- lost interaction, ... state change.
* Orthophosphate is linked to M3Q_123 [phoR] (relation type not given)
* M3Q_123 [phoR] -> M3Q_122 [phoB] (phosphorylation)
* Potassium cation is linked to M3Q_3663 [envZ] (relation type not given)
* M3Q_3663 [envZ] -> M3Q_3662 [ompR] (phosphorylation)
* M3Q_952 [rstB] -> M3Q_951 [rstA] (phosphorylation)
* M3Q_1529 [csrA] => M3Q_823 [barA]
* M3Q_823 [barA] -> M3Q_502 [uvrY] (phosphorylation)
* M3Q_3369 [baeS] -> M3Q_3368 [baeR] (phosphorylation)
* L-Noradrenaline/L-Adrenaline -> M3Q_3232 [qseC]
* M3Q_3232 [qseC] -> M3Q_3233 [qseB] (phosphorylation)
* Potassium cation -> M3Q_2586 [kdpD]
* M3Q_2586 [kdpD] -> M3Q_2585 [kdpE] (phosphorylation)
* M3Q_2585 [kdpE] => M3Q_2589 [kdpA]; M3Q_2588 [kdpB]; M3Q_2587 [kdpC]
* Nitrogen is linked to M3Q_2446 [glnL] (relation type not given)
* M3Q_2446 [glnL] -> M3Q_2447 [glnG] (phosphorylation)
* M3Q_2447 [glnG] => M3Q_2816 [glnA]
* M3Q_501 [pilS] -> the complex of M3Q_500 [pilR] + M3Q_872 [rpoN] (phosphorylation)
* the complex of M3Q_500 [pilR] + M3Q_872 [rpoN] => M3Q_3609 [pilA]
* L-Noradrenaline/L-Adrenaline is linked to M3Q_3232 [qseC] (relation type not given)
* the complex of M3Q_3289 [pilJ] + M3Q_3290 [pilI] -> M3Q_3292 [pilG]; M3Q_3291 [pilH] (phosphorylation)
* M3Q_525 [algZ] -> M3Q_526 [algR] (phosphorylation)

Genes:
* M3Q_123: hypothetical protein [K07636; EC 2.7.13.3]
* M3Q_122: response regulator [K07657]
* M3Q_3151: phosphodiesterase/alkaline phosphatase D [K01113; EC 3.1.3.1]
* M3Q_2959: putative phosphate transporter [K02040]
* M3Q_3663: envZ [K07638; EC 2.7.13.3]
* M3Q_3662: ompR [K07659]
* M3Q_952: signal transduction histidine kinase [K07639; EC 2.7.13.3]
* M3Q_951: response regulator with CheY-like receiver domain and winged-helix DNA-binding domain [K07661]
* M3Q_3035: periplasmic serine protease, Do/DeqQ family [K04771; EC 3.4.21.107]
* M3Q_3369: kinase sensor component of a two component signal transduction system [K07642; EC 2.7.13.3]
* M3Q_3368: response regulator [K07664]
* M3Q_3232: Signal transduction histidine kinase [K07645; EC 2.7.13.3]
* M3Q_3233: two-component system DNA-binding response regulator [K07666]
* M3Q_2586: osmosensitive K+ channel histidine kinase [K07646; EC 2.7.13.3]
* M3Q_2585: response regulator [K07667]
* M3Q_2589: potassium-transporting ATPase A [K01546]
* M3Q_2588: potassium-transporting ATPase B [K01547; EC 7.2.2.6]
* M3Q_2587: K+-transporting ATPase, c chain [K01548]
* M3Q_221: chromosomal replication initiation protein [K02313]
* M3Q_1279: TonB-dependent siderophore receptor [K19611]
* M3Q_525: putative regulator of cell autolysis [K08082; EC 2.7.13.3]
* M3Q_526: response regulator of the LytR/AlgR family [K08083]
* M3Q_823: signal transduction histidine kinase [K07678; EC 2.7.13.3]
* M3Q_502: response regulator [K07689]
* M3Q_1529: carbon storage regulator CsrA [K03563]
* M3Q_2682: hypothetical protein [K27078]
* M3Q_2685: putative type 1 pili subunit CsuA/B protein [K27078]
* M3Q_2687: protein CsuA/B, secreted protein related to type I pili [K27078]
* M3Q_2684: P pilus assembly protein, chaperone PapD [K07346]
* M3Q_1901: P pilus assembly protein, porin PapC [K07347]
* M3Q_2164: P pilus assembly protein, porin PapC [K07347]
* M3Q_2683: P pilus assembly protein, porin PapC [K07347]
* M3Q_1861: (protein-PII) uridylyltransferase [K00990; EC 2.7.7.59]
* M3Q_2446: Signal transduction histidine kinase, nitrogen specific [K07708; EC 2.7.13.3]
* M3Q_2447: response regulator [K07712]
* M3Q_2816: glutamine synthetase, type I [K01915; EC 6.3.1.2]
* M3Q_2119: short chain fatty acids transporter [K02106]
* M3Q_2118: acetyl-CoA acetyltransferase [K00626; EC 2.3.1.9]
* M3Q_2505: acetyl-CoA acetyltransferase [K00626; EC 2.3.1.9]
* M3Q_3329: acetyl-CoA acetyltransferase [K00626; EC 2.3.1.9]
* M3Q_3338: Acetyl-CoA acetyltransferase [K00626; EC 2.3.1.9]
* M3Q_1234: Na+/H+ dicarboxylate symporter [K11103]
* M3Q_2643: Na+/H+-dicarboxylate symporter [K11103]
* M3Q_2745: Na+/H+ dicarboxylate symporter [K11103]
* M3Q_501: signal transduction histidine kinase [K02668; EC 2.7.13.3]
* M3Q_500: Type 4 fimbriae expression regulatory protein [K02667]
* M3Q_872: DNA-directed RNA polymerase specialized sigma subunit [K03092]
* M3Q_3609: prepilin-type N-terminal cleavage/methylation domain-containing protein [K02650]
* M3Q_3289: type IV pilus methyl-accepting chemotaxis sensory transducer PilJ [K02660]
* M3Q_3290: chemotaxis signal transduction protein [K02659]
* M3Q_3292: response regulator with CheY-like receiver domain and winged-helix DNA-binding domain [K02657]
* M3Q_3291: twitching motility protein [K02658]
* M3Q_1884: polar amino acid ABC transporter ATPase [K10004; EC 7.4.2.1]
* M3Q_1883: amine acid ABC transporter permease [K10002]
* M3Q_1882: amine acid ABC transporter permease [K10003]
* M3Q_1881: periplasmic component of amino acid ABC-type transporter/signal transduction system [K10001]
* M3Q_1853: L-asparaginase type II family protein [K05597; EC 3.5.1.38]
* M3Q_1540: cAMP-binding protein [K10914]
* M3Q_1868: cAMP-binding protein [K10914]
* M3Q_1260: glutaminase [K01425; EC 3.5.1.2]
* M3Q_1829: cytochrome bd ubiquinol oxidase, subunit I [K00425; EC 7.1.1.7]
* M3Q_2384: cytochrome bd-type quinol oxidase subunit 1 [K00425; EC 7.1.1.7]
* M3Q_1828: cytochrome D ubiquinol oxidase subunit II [K00426; EC 7.1.1.7]
* M3Q_2385: cytochrome bd-type quinol oxidase subunit 2 [K00426; EC 7.1.1.7]
* M3Q_2386: hypothetical protein [K00424; EC 7.1.1.7]
* M3Q_3094: outer membrane protein [K12340]
* M3Q_521: tolC [K12340]
* M3Q_283: hypothetical protein [K01991]
* M3Q_2493: protein-tyrosine-phosphatase [K25307; EC 3.1.3.48]
* M3Q_282: protein-tyrosine-phosphatase [K25307; EC 3.1.3.48]
* M3Q_281: tyrosine-protein kinase [K16692; EC 2.7.10.3]
* M3Q_3002: UDP-N-acetylglucosamine 2-epimerase [K01791; EC 5.1.3.14]
* M3Q_342: N-acyl-L-homoserine lactone synthetase [K13061; EC 2.3.1.184]
* M3Q_1211: putative transmembrane sensor protein FecR [K07165]

This pathway is Two-component system - Acinetobacter baumannii TYTH-1.
KEGG pathway abh02020
Class: Environmental Information Processing > Signal transduction

Two-component signal transduction systems enable bacteria to sense, respond, and adapt to changes in their environment or in their intracellular state. Each two-component system consists of a sensor protein-histidine kinase (HK) and a response regulator (RR). In the prototypical two-component pathway, the sensor HK phosphorylates its own conserved His residue in response to a signal(s) in the environment. Subsequently, the phosphoryl group of HK is transferred onto a specific Asp residue on the RR. The activated RR can then effect changes in cellular physiology, often by regulating gene expression. Two-component pathways thus often enable cells to sense and respond to stimuli by inducing changes in transcription.
